One subsystem of SRR9275262.asm1 (Gibbons-Lab/2021_microbiome_course_data), a genome-scale metabolic model of an organism or community that the file does not name: 7 reactions and 6 genes.
The model file names no subsystems; reactions are grouped by the subsystem or pathway that their identifiers have in BiGG, VMH, KEGG or MetaCyc, so a group may be only a fragment of its pathway.

1. Benzaldehyde dehydrogenase, EC 1.2.1.28, 1.2.1.29
   Benzaldehyde + H2O + Nicotinamide adenine dinucleotide <=> Benzoate + 2 H+ + Nicotinamide adenine dinucleotide - reduced  (cytosol)
   Genes: k141_143_117

2. Benzylsuccinate synthase, EC 4.1.99.11
   Fumarate + Toluene <=> Benzylsuccinate  (cytosol)
   Genes: k141_94_10 and k141_94_9

3. Benzylsuccinate CoA-transferase, EC 2.8.3.15
   Benzylsuccinate + Succinyl-CoA <=> Benzylsuccinyl-CoA + Succinate  (cytosol)

4. Benzylsuccinyl-CoA dehydrogenase
   Benzylsuccinyl-CoA + Flavin adenine dinucleotide oxidized <=> Flavin adenine dinucleotide reduced + E-Phenylitaconyl-CoA  (cytosol)

5. Phenylitaconyl-CoA hydratase, EC 4.2.1.-
   H2O + E-Phenylitaconyl-CoA <=> (Hydroxymethylphenyl)succinyl-CoA  (cytosol)
   Genes: k141_98_101

6. 2-[hydroxy(phenyl)methyl]-succinyl-CoA dehydrogenase
   (Hydroxymethylphenyl)succinyl-CoA + Nicotinamide adenine dinucleotide <=> H+ + Nicotinamide adenine dinucleotide - reduced + O-Succinylbenzoyl-CoA  (cytosol)
   Genes: k141_12_223 and k141_8_70

7. 4-hydroxybenzaldehyde dehydrogenase, EC 1.2.1.28, 1.2.1.64
   4-Hydroxybenzaldehyde + H2O + Nicotinamide adenine dinucleotide <=> 4-Hydroxybenzoate + 2 H+ + Nicotinamide adenine dinucleotide - reduced  (cytosol)
   Genes: k141_143_117

Subsystem: Aromatic Compound degradation